1,5-anhydrofructose degradation in an organism or community that the file does not name
Subsystem of L_lactis_310 (DriesClose/Validation-PaRMMoSaHN), a genome-scale metabolic model of an organism or community that the file does not name. It holds 7 reactions and 3 genes.

- D-glucose-6-phosphate <-> D-fructose-6-phosphate in the cytosol. D-glucose-6-phosphate aldose-ketose-isomerase (EC 5.3.1.9), encoded by MAHDIM_12300.
- D-mannose-6-phosphate <-> D-fructose-6-phosphate in the cytosol. D-mannose-6-phosphate aldose-ketose-isomerase (EC 5.3.1.8), encoded by MAHDIM_04595.
- beta-D-Glucose 6-phosphate <-> D-fructose-6-phosphate in the cytosol. beta-D-Glucose 6-phosphate ketol-isomerase (EC 5.3.1.9), encoded by MAHDIM_12300.
- ATP + D-Mannose -> H+ + ADP + D-mannose-6-phosphate in the cytosol. ATP:D-mannose 6-phosphotransferase (EC 2.7.1.7), encoded by MAHDIM_11645.
- D-mannose-6-phosphate <-> 6-O-phosphonato-beta-D-fructofuranose in the cytosol. D-mannose-6-phosphate aldose-ketose-isomerase (EC 5.3.1.8), encoded by MAHDIM_04595.
- 6-O-phosphonato-alpha-D-glucopyranose <-> 6-O-phosphonato-beta-D-fructofuranose in the cytosol. alpha-D-Glucose 6-phosphate ketol-isomerase (EC 5.3.1.9), encoded by MAHDIM_12300.
- D-glucose-6-phosphate <-> beta-D-Glucose 6-phosphate in the cytosol. alpha-D-Glucose 6-phosphate ketol-isomerase (EC 5.3.1.9), encoded by MAHDIM_12300.